iEint (maureencarey/paradigm): Alternate Carbon Metabolism
Organism: an organism or community that the file does not name
19 reactions and 3 genes.
The model file names no subsystems; reactions are grouped by the subsystem or pathway that their identifiers have in BiGG, VMH, KEGG or MetaCyc, so a group may be only a fragment of its pathway.

- ATP + Coenzyme A + Propionate (n-C3:0) -> ADP + Phosphate + Propanoyl-CoA in the cytoplasm. Acetate-CoA ligase (ADP-forming) (EC 6.2.1.13), no gene assigned.
- D Arabinose -> D-Ribulose in the cytoplasm. L-fucose isomerase (EC 5.3.1.3), no gene assigned.
- Glycerol 3-phosphate + Nicotinamide adenine dinucleotide phosphate -> Dihydroxyacetone phosphate + H+ + Nicotinamide adenine dinucleotide phosphate - reduced in the cytoplasm. Glycerol-3-phosphate dehydrogenase (NADP) (EC 1.1.1.94), no gene assigned.
- ATP + D-Tagatose 6-phosphate -> ADP + H+ + D-Tagatose 1,6-biphosphate in the cytoplasm. Phosphofructokinase (EC 2.7.1.144, 2.7.1.11, 2.7.1.56), no gene assigned.
- 2,5-diketo-D-gluconate + H+ + Nicotinamide adenine dinucleotide phosphate - reduced -> 2-Dehydro-L-gulonate + Nicotinamide adenine dinucleotide phosphate in the cytoplasm. 2,5-diketo-D-gluconate reductase, no gene assigned.
- D-Glucose 1-phosphate -> D-Glucose 6-phosphate in the cytoplasm. Phosphoglucomutase (EC 5.4.2.5, 5.4.2.8, 5.4.2.2), no gene assigned.
- D-Glucose 6-phosphate + UDPglucose -> H+ + Alpha,alpha'-Trehalose 6-phosphate + UDP in the cytoplasm. Alpha,alpha-trehalose-phosphate synthase (UDP-forming) (EC 2.4.1.15), no gene assigned.
- H2O + Alpha,alpha'-Trehalose 6-phosphate -> Phosphate + Trehalose in the cytoplasm. Trehalose-phosphatase (EC 3.1.3.12), no gene assigned.
- H2O + Trehalose -> 2 D-Glucose in the cytoplasm. Alpha,alpha-trehalase (EC 3.2.1.28), encoded by Eint_021330.
- D-Mannose 1-phosphate -> D-Mannose 6-phosphate in the cytoplasm. Phosphomannomutase (EC 5.4.2.8), no gene assigned.
- D-Mannose 6-phosphate -> D-Fructose 6-phosphate in the cytoplasm. Mannose-6-phosphate isomerase (EC 5.3.1.8), no gene assigned.
- Alpha-D-Ribose 1-phosphate -> Alpha-D-Ribose 5-phosphate in the cytoplasm. Phosphopentomutase (EC 5.4.2.7, 5.4.2.2), no gene assigned.
- ATP + D-Galactose -> ADP + Alpha-D-Galactose 1-phosphate + H+ in the cytoplasm. Galactokinase (EC 2.7.1.6), encoded by Eint_081420.
- D-Allose 6-phosphate -> Allulose 6-phosphate in the cytoplasm. Allose 6-phosphate isomerase (EC 5.3.1.6), encoded by Eint_100110.
- Allantoate + 2 H2O + 2 H+ -> CO2 + 2 Ammonium + (-)-Ureidoglycolate in the cytoplasm. Allantoate amidohydrolase (EC 3.5.3.9), no gene assigned.
- 2-Hydroxy-3-oxopropanoate + H+ + Nicotinamide adenine dinucleotide - reduced -> (R)-Glycerate + Nicotinamide adenine dinucleotide in the cytoplasm. Tartronate semialdehyde reductase (EC 1.1.1.60), no gene assigned.
- 2-Deoxy-D-ribose 1-phosphate -> 2-Deoxy-D-ribose 5-phosphate in the cytoplasm. Phosphopentomutase 2 (deoxyribose) (EC 5.4.2.7), no gene assigned.
- 2-Deoxy-D-ribose 5-phosphate -> Acetaldehyde + Glyceraldehyde 3-phosphate in the cytoplasm. Deoxyribose-phosphate aldolase (EC 4.1.2.4), no gene assigned.
- Acetaldehyde + H2O + Nicotinamide adenine dinucleotide phosphate -> Acetate + 2 H+ + Nicotinamide adenine dinucleotide phosphate - reduced in the cytoplasm. Aldehyde dehydrogenase (acetaldehyde, NADP) (EC 1.2.1.4, 1.2.1.-, 1.2.1.5), no gene assigned.